Reactions with no subsystem in Homo sapiens (part 1 of 5)
Subsystem of ecModel_batch (SysBioChalmers/EnzymeConstrained_humanModels), a genome-scale metabolic model of Homo sapiens. It holds 1941 reactions and 1941 genes.

- 84.456 prot_pool → prot_A2A3K4 in the extracellular. draw_prot_A2A3K4, encoded by PTPDC1.
- 41.9327 prot_pool → prot_A2RU49 in the extracellular. draw_prot_A2RU49, encoded by HYKK.
- 88.484 prot_pool → prot_A5YM72 in the extracellular. draw_prot_A5YM72, encoded by CARNS1.
- 25.1952 prot_pool → prot_A6NK58 in the extracellular. draw_prot_A6NK58, encoded by LIPT2.
- 32.3875 prot_pool → prot_B0YJ81 in the extracellular. draw_prot_B0YJ81, encoded by HACD1.
- 24.1018 prot_pool → prot_B5MD39 in the extracellular. draw_prot_B5MD39, encoded by GGTLC3.
- 72.911 prot_pool → prot_O00116 in the extracellular. draw_prot_O00116, encoded by AGPS.
- 48.9419 prot_pool → prot_O00141 in the extracellular. draw_prot_O00141, encoded by SGK1.
- 31.0045 prot_pool → prot_O00142 in the extracellular. draw_prot_O00142, encoded by TK2.
- 41.7957 prot_pool → prot_O00154 in the extracellular. draw_prot_O00154, encoded by ACOT7.
- 41.3074 prot_pool → prot_O00204 in the extracellular. draw_prot_O00204, encoded by SULT2B1.
- 23.7049 prot_pool → prot_O00217 in the extracellular. draw_prot_O00217, encoded by NDUFS8.
- 62.9977 prot_pool → prot_O00219 in the extracellular. draw_prot_O00219, encoded by HAS3.
- 63.8876 prot_pool → prot_O00311 in the extracellular. draw_prot_O00311, encoded by CDC7.
- 119.478 prot_pool → prot_O00329 in the extracellular. draw_prot_O00329, encoded by PIK3CD.
- 60.9083 prot_pool → prot_O00400 in the extracellular. draw_prot_O00400, encoded by SLC33A1.
- 105.716 prot_pool → prot_O00408 in the extracellular. draw_prot_O00408, encoded by PDE2A.
- 138.62 prot_pool → prot_O00411 in the extracellular. draw_prot_O00411, encoded by POLRMT.
- 81.8765 prot_pool → prot_O00429 in the extracellular. draw_prot_O00429, encoded by DNM1L.
- 190.678 prot_pool → prot_O00443 in the extracellular. draw_prot_O00443, encoded by PIK3C2A.
- 108.971 prot_pool → prot_O00444 in the extracellular. draw_prot_O00444, encoded by PLK4.
- 81.5447 prot_pool → prot_O00459 in the extracellular. draw_prot_O00459, encoded by PIK3R2.
- 100.894 prot_pool → prot_O00462 in the extracellular. draw_prot_O00462, encoded by MANBA.
- 84.6845 prot_pool → prot_O00469 in the extracellular. draw_prot_O00469, encoded by PLOD2.
- 9.36975 prot_pool → prot_O00483 in the extracellular. draw_prot_O00483, encoded by COXFA4.
- 48.1112 prot_pool → prot_O00506 in the extracellular. draw_prot_O00506, encoded by STK25.
- 35.1439 prot_pool → prot_O00743 in the extracellular. draw_prot_O00743, encoded by PPP6C.
- 20.6585 prot_pool → prot_O00746 in the extracellular. draw_prot_O00746, encoded by NME4.
- 61.8064 prot_pool → prot_O00748 in the extracellular. draw_prot_O00748, encoded by CES2.
- 184.766 prot_pool → prot_O00750 in the extracellular. draw_prot_O00750, encoded by PIK3C2B.
- 113.743 prot_pool → prot_O00754 in the extracellular. draw_prot_O00754, encoded by MAN2B1.
- 35.102 prot_pool → prot_O00764 in the extracellular. draw_prot_O00764, encoded by PDXK.
- 41.5222 prot_pool → prot_O00767 in the extracellular. draw_prot_O00767, encoded by SCD.
- 32.1557 prot_pool → prot_O14494 in the extracellular. draw_prot_O14494, encoded by PLPP1.
- 35.1157 prot_pool → prot_O14495 in the extracellular. draw_prot_O14495, encoded by PLPP3.
- 17.0429 prot_pool → prot_O14521 in the extracellular. draw_prot_O14521, encoded by SDHD.
- 12.6145 prot_pool → prot_O14548 in the extracellular. draw_prot_O14548, encoded by COX7A2L.
- 17.4172 prot_pool → prot_O14561 in the extracellular. draw_prot_O14561, encoded by NDUFAB1.
- 231.429 prot_pool → prot_O14578 in the extracellular. draw_prot_O14578, encoded by CIT.
- 30.6638 prot_pool → prot_O14595 in the extracellular. draw_prot_O14595, encoded by CTDSP2.
- 17.1022 prot_pool → prot_O14684 in the extracellular. draw_prot_O14684, encoded by PTGES.
- 593.388 prot_pool → prot_O14686 in the extracellular. draw_prot_O14686, encoded by KMT2D.
- 44.5961 prot_pool → prot_O14717 in the extracellular. draw_prot_O14717, encoded by TRDMT1.
- 59.0924 prot_pool → prot_O14730 in the extracellular. draw_prot_O14730, encoded by RIOK3.
- 31.3207 prot_pool → prot_O14732 in the extracellular. draw_prot_O14732, encoded by IMPA2.
- 47.4846 prot_pool → prot_O14733 in the extracellular. draw_prot_O14733, encoded by MAP2K7.
- 35.914 prot_pool → prot_O14734 in the extracellular. draw_prot_O14734, encoded by ACOT8.
- 23.5387 prot_pool → prot_O14735 in the extracellular. draw_prot_O14735, encoded by CDIPT.
- 35.9653 prot_pool → prot_O14756 in the extracellular. draw_prot_O14756, encoded by HSD17B6.
- 54.4331 prot_pool → prot_O14757 in the extracellular. draw_prot_O14757, encoded by CHEK1.
- 66.5982 prot_pool → prot_O14772 in the extracellular. draw_prot_O14772, encoded by FPGT.
- 61.2474 prot_pool → prot_O14773 in the extracellular. draw_prot_O14773, encoded by TPP1.
- 35.7727 prot_pool → prot_O14792 in the extracellular. draw_prot_O14792, encoded by HS3ST1.
- 155.64 prot_pool → prot_O14802 in the extracellular. draw_prot_O14802, encoded by POLR3A.
- 38.5378 prot_pool → prot_O14832 in the extracellular. draw_prot_O14832, encoded by PHYH.
- 137.456 prot_pool → prot_O14841 in the extracellular. draw_prot_O14841, encoded by OPLAH.
- 16.5161 prot_pool → prot_O14880 in the extracellular. draw_prot_O14880, encoded by MGST3.
- 86.5632 prot_pool → prot_O14920 in the extracellular. draw_prot_O14920, encoded by IKBKB.
- 105.122 prot_pool → prot_O14936 in the extracellular. draw_prot_O14936, encoded by CASK.
- 105.986 prot_pool → prot_O14939 in the extracellular. draw_prot_O14939, encoded by PLD2.
- 9.90623 prot_pool → prot_O14949 in the extracellular. draw_prot_O14949, encoded by UQCRQ.
- 6.56958 prot_pool → prot_O14957 in the extracellular. draw_prot_O14957, encoded by UQCR11.
- 45.8089 prot_pool → prot_O14965 in the extracellular. draw_prot_O14965, encoded by AURKA.
- 70.3115 prot_pool → prot_O14975 in the extracellular. draw_prot_O14975, encoded by SLC27A2.
- 143.19 prot_pool → prot_O14976 in the extracellular. draw_prot_O14976, encoded by GAK.
- 110.251 prot_pool → prot_O14983 in the extracellular. draw_prot_O14983, encoded by ATP2A1.
- 284.376 prot_pool → prot_O15021 in the extracellular. draw_prot_O15021, encoded by MAST4.
- 186.033 prot_pool → prot_O15047 in the extracellular. draw_prot_O15047, encoded by SETD1A.
- 165.537 prot_pool → prot_O15056 in the extracellular. draw_prot_O15056, encoded by SYNJ2.
- 144.733 prot_pool → prot_O15067 in the extracellular. draw_prot_O15067, encoded by PFAS.
- 82.2232 prot_pool → prot_O15075 in the extracellular. draw_prot_O15075, encoded by DCLK1.
- 84.6389 prot_pool → prot_O15111 in the extracellular. draw_prot_O15111, encoded by CHUK.
- 30.9141 prot_pool → prot_O15120 in the extracellular. draw_prot_O15120, encoded by AGPAT2.
- 37.8657 prot_pool → prot_O15121 in the extracellular. draw_prot_O15121, encoded by DEGS1.
- 39.2494 prot_pool → prot_O15160 in the extracellular. draw_prot_O15160, encoded by POLR1C.
- 31.1284 prot_pool → prot_O15194 in the extracellular. draw_prot_O15194, encoded by CTDSPL.
- 25.7038 prot_pool → prot_O15217 in the extracellular. draw_prot_O15217, encoded by GSTA4.
- 77.1871 prot_pool → prot_O15228 in the extracellular. draw_prot_O15228, encoded by GNPAT.
- 8.0723 prot_pool → prot_O15239 in the extracellular. draw_prot_O15239, encoded by NDUFA1.
- 77.6285 prot_pool → prot_O15254 in the extracellular. draw_prot_O15254, encoded by ACOX3.
- 52.7434 prot_pool → prot_O15269 in the extracellular. draw_prot_O15269, encoded by SPTLC1.
- 62.9236 prot_pool → prot_O15270 in the extracellular. draw_prot_O15270, encoded by SPTLC2.
- 116.924 prot_pool → prot_O15294 in the extracellular. draw_prot_O15294, encoded by OGT.
- 66.6747 prot_pool → prot_O15297 in the extracellular. draw_prot_O15297, encoded by PPM1D.
- 28.0818 prot_pool → prot_O15305 in the extracellular. draw_prot_O15305, encoded by ENSG00000140650.
- 25.9141 prot_pool → prot_O15318 in the extracellular. draw_prot_O15318, encoded by POLR3G.
- 104.737 prot_pool → prot_O15327 in the extracellular. draw_prot_O15327, encoded by INPP4B.
- 9.37428 prot_pool → prot_O15342 in the extracellular. draw_prot_O15342, encoded by ATP6V0E1.
- 59.271 prot_pool → prot_O15355 in the extracellular. draw_prot_O15355, encoded by PPM1G.
- 138.598 prot_pool → prot_O15357 in the extracellular. draw_prot_O15357, encoded by INPPL1.
- 44.2874 prot_pool → prot_O15382 in the extracellular. draw_prot_O15382, encoded by BCAT2.
- 60.9013 prot_pool → prot_O15460 in the extracellular. draw_prot_O15460, encoded by P4HA2.
- 43.8944 prot_pool → prot_O15466 in the extracellular. draw_prot_O15466, encoded by ST8SIA5.
- 22.4173 prot_pool → prot_O15498 in the extracellular. draw_prot_O15498, encoded by YKT6.
- 44.8712 prot_pool → prot_O15504 in the extracellular. draw_prot_O15504, encoded by NUP42.
- 16.3111 prot_pool → prot_O15514 in the extracellular. draw_prot_O15514, encoded by POLR2D.
- 63.1512 prot_pool → prot_O15530 in the extracellular. draw_prot_O15530, encoded by PDPK1.
- 58.4486 prot_pool → prot_O43172 in the extracellular. draw_prot_O43172, encoded by PRPF4.
- 56.1982 prot_pool → prot_O43174 in the extracellular. draw_prot_O43174, encoded by CYP26A1.
- 56.65 prot_pool → prot_O43175 in the extracellular. draw_prot_O43175, encoded by PHGDH.
- 20.1078 prot_pool → prot_O43181 in the extracellular. draw_prot_O43181, encoded by NDUFS4.
- 69.4328 prot_pool → prot_O43187 in the extracellular. draw_prot_O43187, encoded by IRAK2.
- 70.8324 prot_pool → prot_O43252 in the extracellular. draw_prot_O43252, encoded by PAPSS1.
- 108.295 prot_pool → prot_O43283 in the extracellular. draw_prot_O43283, encoded by MAP3K13.
- 45.1181 prot_pool → prot_O43286 in the extracellular. draw_prot_O43286, encoded by B4GALT5.
- 67.6228 prot_pool → prot_O43292 in the extracellular. draw_prot_O43292, encoded by GPAA1.
- 52.5351 prot_pool → prot_O43293 in the extracellular. draw_prot_O43293, encoded by DAPK3.
- 130.614 prot_pool → prot_O43306 in the extracellular. draw_prot_O43306, encoded by ADCY6.
- 140.405 prot_pool → prot_O43314 in the extracellular. draw_prot_O43314, encoded by PPIP5K2.
- 67.1956 prot_pool → prot_O43318 in the extracellular. draw_prot_O43318, encoded by MAP3K7.
- 61.1945 prot_pool → prot_O43353 in the extracellular. draw_prot_O43353, encoded by RIPK2.
- 173.102 prot_pool → prot_O43426 in the extracellular. draw_prot_O43426, encoded by SYNJ1.
- 209.85 prot_pool → prot_O43451 in the extracellular. draw_prot_O43451, encoded by MGAM.
- 47.907 prot_pool → prot_O43463 in the extracellular. draw_prot_O43463, encoded by SUV39H1.
- 39.5887 prot_pool → prot_O43488 in the extracellular. draw_prot_O43488, encoded by AKR7A2.
- 47.1187 prot_pool → prot_O43505 in the extracellular. draw_prot_O43505, encoded by B4GAT1.
- 143.694 prot_pool → prot_O43520 in the extracellular. draw_prot_O43520, encoded by ATP8B1.
- 42.2064 prot_pool → prot_O43529 in the extracellular. draw_prot_O43529, encoded by CHST10.
- 39.4506 prot_pool → prot_O43570 in the extracellular. draw_prot_O43570, encoded by CA12.
- 21.7501 prot_pool → prot_O43674 in the extracellular. draw_prot_O43674, encoded by NDUFB5.
- 11.4018 prot_pool → prot_O43676 in the extracellular. draw_prot_O43676, encoded by NDUFB3.
- 8.73419 prot_pool → prot_O43677 in the extracellular. draw_prot_O43677, encoded by NDUFC1.
- 10.9215 prot_pool → prot_O43678 in the extracellular. draw_prot_O43678, encoded by NDUFA2.
- 122.374 prot_pool → prot_O43683 in the extracellular. draw_prot_O43683, encoded by BUB1.
- 32.5735 prot_pool → prot_O43688 in the extracellular. draw_prot_O43688, encoded by PLPP2.
- 34.8988 prot_pool → prot_O43704 in the extracellular. draw_prot_O43704, encoded by SULT1B1.
- 24.2121 prot_pool → prot_O43708 in the extracellular. draw_prot_O43708, encoded by GSTZ1.
- 30.302 prot_pool → prot_O43741 in the extracellular. draw_prot_O43741, encoded by PRKAB2.
- 91.3508 prot_pool → prot_O43747 in the extracellular. draw_prot_O43747, encoded by AP1G1.
- 41.9106 prot_pool → prot_O43766 in the extracellular. draw_prot_O43766, encoded by LIAS.
- 62.9423 prot_pool → prot_O43776 in the extracellular. draw_prot_O43776, encoded by NARS1.
- 65.7132 prot_pool → prot_O43781 in the extracellular. draw_prot_O43781, encoded by DYRK3.
- 46.5008 prot_pool → prot_O43820 in the extracellular. draw_prot_O43820, encoded by HYAL3.
- 28.3401 prot_pool → prot_O43822 in the extracellular. draw_prot_O43822, encoded by CFAP410.
- 42.1833 prot_pool → prot_O43837 in the extracellular. draw_prot_O43837, encoded by IDH3B.
- 58.9508 prot_pool → prot_O43865 in the extracellular. draw_prot_O43865, encoded by AHCYL1.
- 104.748 prot_pool → prot_O43909 in the extracellular. draw_prot_O43909, encoded by EXTL3.
- 12.5174 prot_pool → prot_O43920 in the extracellular. draw_prot_O43920, encoded by NDUFS5.
- 17.4198 prot_pool → prot_O43924 in the extracellular. draw_prot_O43924, encoded by PDE6D.
- 36.0191 prot_pool → prot_O60218 in the extracellular. draw_prot_O60218, encoded by AKR1B10.
- 340.171 prot_pool → prot_O60229 in the extracellular. draw_prot_O60229, encoded by KALRN.
- 48.2257 prot_pool → prot_O60243 in the extracellular. draw_prot_O60243, encoded by HS6ST1.
- 128.959 prot_pool → prot_O60266 in the extracellular. draw_prot_O60266, encoded by ADCY3.
- 74.3048 prot_pool → prot_O60285 in the extracellular. draw_prot_O60285, encoded by NUAK1.
- 143.137 prot_pool → prot_O60307 in the extracellular. draw_prot_O60307, encoded by MAST3.
- 167.687 prot_pool → prot_O60312 in the extracellular. draw_prot_O60312, encoded by ATP10A.
- 73.2594 prot_pool → prot_O60331 in the extracellular. draw_prot_O60331, encoded by PIP5K1C.
- 184.671 prot_pool → prot_O60346 in the extracellular. draw_prot_O60346, encoded by PHLPP1.
- 51.9637 prot_pool → prot_O60427 in the extracellular. draw_prot_O60427, encoded by FADS1.
- 73.0028 prot_pool → prot_O60476 in the extracellular. draw_prot_O60476, encoded by MAN1A2.
- 79.1872 prot_pool → prot_O60488 in the extracellular. draw_prot_O60488, encoded by ACSL4.
- 150.699 prot_pool → prot_O60503 in the extracellular. draw_prot_O60503, encoded by ADCY9.
- 43.9278 prot_pool → prot_O60512 in the extracellular. draw_prot_O60512, encoded by B4GALT3.
- 40.0406 prot_pool → prot_O60513 in the extracellular. draw_prot_O60513, encoded by B4GALT4.
- 41.9492 prot_pool → prot_O60547 in the extracellular. draw_prot_O60547, encoded by GMDS.
- 119.544 prot_pool → prot_O60566 in the extracellular. draw_prot_O60566, encoded by BUB1B.
- 84.7844 prot_pool → prot_O60568 in the extracellular. draw_prot_O60568, encoded by PLOD3.
- 93.3032 prot_pool → prot_O60658 in the extracellular. draw_prot_O60658, encoded by PDE8A.
- 31.8269 prot_pool → prot_O60671 in the extracellular. draw_prot_O60671, encoded by RAD1.
- 352.773 prot_pool → prot_O60673 in the extracellular. draw_prot_O60673, encoded by REV3L.
- 130.672 prot_pool → prot_O60674 in the extracellular. draw_prot_O60674, encoded by JAK2.
- 55.0235 prot_pool → prot_O60701 in the extracellular. draw_prot_O60701, encoded by UGDH.
- 31.9377 prot_pool → prot_O60725 in the extracellular. draw_prot_O60725, encoded by ICMT.
- 56.801 prot_pool → prot_O60729 in the extracellular. draw_prot_O60729, encoded by CDC14B.
- 89.9023 prot_pool → prot_O60733 in the extracellular. draw_prot_O60733, encoded by PLA2G6.
- 29.634 prot_pool → prot_O60762 in the extracellular. draw_prot_O60762, encoded by DPM1.
- 58.4762 prot_pool → prot_O60825 in the extracellular. draw_prot_O60825, encoded by PFKFB2.
- 47.6452 prot_pool → prot_O60906 in the extracellular. draw_prot_O60906, encoded by SMPD2.
- 41.972 prot_pool → prot_O60909 in the extracellular. draw_prot_O60909, encoded by B4GALT2.
- 99.9958 prot_pool → prot_O75061 in the extracellular. draw_prot_O75061, encoded by DNAJC6.
- 46.4321 prot_pool → prot_O75063 in the extracellular. draw_prot_O75063, encoded by FAM20B.
- 83.6727 prot_pool → prot_O75106 in the extracellular. draw_prot_O75106, encoded by AOC2.
- 160.898 prot_pool → prot_O75116 in the extracellular. draw_prot_O75116, encoded by ROCK2.
- 206.945 prot_pool → prot_O75147 in the extracellular. draw_prot_O75147, encoded by OBSL1.
- 58.3817 prot_pool → prot_O75191 in the extracellular. draw_prot_O75191, encoded by XYLB.
- 28.353 prot_pool → prot_O75192 in the extracellular. draw_prot_O75192, encoded by PEX11A.
- 21.0074 prot_pool → prot_O75223 in the extracellular. draw_prot_O75223, encoded by GGCT.
- 23.5635 prot_pool → prot_O75251 in the extracellular. draw_prot_O75251, encoded by NDUFS7.
- 52.5453 prot_pool → prot_O75306 in the extracellular. draw_prot_O75306, encoded by NDUFS2.
- 38.9385 prot_pool → prot_O75319 in the extracellular. draw_prot_O75319, encoded by DUSP11.
- 13.7574 prot_pool → prot_O75348 in the extracellular. draw_prot_O75348, encoded by ATP6V1G1.
- 53.2456 prot_pool → prot_O75354 in the extracellular. draw_prot_O75354, encoded by ENTPD6.
- 47.5167 prot_pool → prot_O75356 in the extracellular. draw_prot_O75356, encoded by ENTPD5.
- 19.5346 prot_pool → prot_O75365 in the extracellular. draw_prot_O75365, encoded by PTP4A3.
- 13.7114 prot_pool → prot_O75380 in the extracellular. draw_prot_O75380, encoded by NDUFS6.
- 112.631 prot_pool → prot_O75385 in the extracellular. draw_prot_O75385, encoded by ULK1.
- 51.712 prot_pool → prot_O75390 in the extracellular. draw_prot_O75390, encoded by CS.
- 21.1421 prot_pool → prot_O75414 in the extracellular. draw_prot_O75414, encoded by NME6.
- 289.617 prot_pool → prot_O75417 in the extracellular. draw_prot_O75417, encoded by POLQ.
- 6.96113 prot_pool → prot_O75438 in the extracellular. draw_prot_O75438, encoded by NDUFB1.
- 109.734 prot_pool → prot_O75460 in the extracellular. draw_prot_O75460, encoded by ERN1.
- 30.2412 prot_pool → prot_O75489 in the extracellular. draw_prot_O75489, encoded by NDUFS3.
- 71.8444 prot_pool → prot_O75509 in the extracellular. draw_prot_O75509, encoded by TNFRSF21.
- 43.5847 prot_pool → prot_O75521 in the extracellular. draw_prot_O75521, encoded by ECI2.
- 16.8708 prot_pool → prot_O75575 in the extracellular. draw_prot_O75575, encoded by CRCP.
- 89.8644 prot_pool → prot_O75582 in the extracellular. draw_prot_O75582, encoded by RPS6KA5.
- 45.2849 prot_pool → prot_O75600 in the extracellular. draw_prot_O75600, encoded by GCAT.
- 24.6695 prot_pool → prot_O75608 in the extracellular. draw_prot_O75608, encoded by LYPLA1.
- 85.6051 prot_pool → prot_O75676 in the extracellular. draw_prot_O75676, encoded by RPS6KA4.
- 52.6421 prot_pool → prot_O75688 in the extracellular. draw_prot_O75688, encoded by PPM1B.
- 155.198 prot_pool → prot_O75694 in the extracellular. draw_prot_O75694, encoded by NUP155.
- 34.6557 prot_pool → prot_O75716 in the extracellular. draw_prot_O75716, encoded by STK16.
- 39.5114 prot_pool → prot_O75752 in the extracellular. draw_prot_O75752, encoded by B3GALNT1.
- 30.85 prot_pool → prot_O75828 in the extracellular. draw_prot_O75828, encoded by CBR3.
- 54.8121 prot_pool → prot_O75844 in the extracellular. draw_prot_O75844, encoded by ZMPSTE24.
- 35.3004 prot_pool → prot_O75845 in the extracellular. draw_prot_O75845, encoded by SC5D.
- 46.6587 prot_pool → prot_O75874 in the extracellular. draw_prot_O75874, encoded by IDH1.
- 55.278 prot_pool → prot_O75907 in the extracellular. draw_prot_O75907, encoded by DGAT1.
- 33.5481 prot_pool → prot_O75911 in the extracellular. draw_prot_O75911, encoded by DHRS3.
- 116.997 prot_pool → prot_O75912 in the extracellular. draw_prot_O75912, encoded by DGKI.
- 44.7144 prot_pool → prot_O75936 in the extracellular. draw_prot_O75936, encoded by BBOX1.
- 18.491 prot_pool → prot_O75947 in the extracellular. draw_prot_O75947, encoded by ATP5PD.
- 346.897 prot_pool → prot_O75962 in the extracellular. draw_prot_O75962, encoded by TRIO.
- 11.4283 prot_pool → prot_O75964 in the extracellular. draw_prot_O75964, encoded by ATP5MG.
- 115.537 prot_pool → prot_O76039 in the extracellular. draw_prot_O76039, encoded by CDKL5.
- 46.4056 prot_pool → prot_O76062 in the extracellular. draw_prot_O76062, encoded by TM7SF2.
- 99.984 prot_pool → prot_O76074 in the extracellular. draw_prot_O76074, encoded by PDE5A.
- 171.197 prot_pool → prot_O94759 in the extracellular. draw_prot_O94759, encoded by TRPM2.
- 37.1216 prot_pool → prot_O94766 in the extracellular. draw_prot_O94766, encoded by B3GAT3.
- 42.3437 prot_pool → prot_O94768 in the extracellular. draw_prot_O94768, encoded by STK17B.
- 9.31222 prot_pool → prot_O94777 in the extracellular. draw_prot_O94777, encoded by DPM2.
- 112.134 prot_pool → prot_O94804 in the extracellular. draw_prot_O94804, encoded by STK10.
- 100.47 prot_pool → prot_O94806 in the extracellular. draw_prot_O94806, encoded by PRKD3.
- 76.9298 prot_pool → prot_O94808 in the extracellular. draw_prot_O94808, encoded by GFPT2.
- 53.0563 prot_pool → prot_O94921 in the extracellular. draw_prot_O94921, encoded by CDK14.
- 70.1001 prot_pool → prot_O94923 in the extracellular. draw_prot_O94923, encoded by GLCE.
- 73.4605 prot_pool → prot_O94925 in the extracellular. draw_prot_O94925, encoded by GLS.
- 13.6929 prot_pool → prot_O95059 in the extracellular. draw_prot_O95059, encoded by RPP14.
- 15.489 prot_pool → prot_O95139 in the extracellular. draw_prot_O95139, encoded by NDUFB6.
- 9.27878 prot_pool → prot_O95167 in the extracellular. draw_prot_O95167, encoded by NDUFA3.
- 15.2085 prot_pool → prot_O95168 in the extracellular. draw_prot_O95168, encoded by NDUFB4.
- 21.7656 prot_pool → prot_O95169 in the extracellular. draw_prot_O95169, encoded by NDUFB8.
- 12.0583 prot_pool → prot_O95178 in the extracellular. draw_prot_O95178, encoded by NDUFB2.
- 37.1572 prot_pool → prot_O95278 in the extracellular. draw_prot_O95278, encoded by EPM2A.
- 27.2281 prot_pool → prot_O95292 in the extracellular. draw_prot_O95292, encoded by VAPB.
- 14.1874 prot_pool → prot_O95298 in the extracellular. draw_prot_O95298, encoded by NDUFC2.
- 40.7502 prot_pool → prot_O95299 in the extracellular. draw_prot_O95299, encoded by NDUFA10.
- 27.5467 prot_pool → prot_O95336 in the extracellular. draw_prot_O95336, encoded by PGLS.
- 69.5001 prot_pool → prot_O95340 in the extracellular. draw_prot_O95340, encoded by PAPSS2.
- 24.7368 prot_pool → prot_O95372 in the extracellular. draw_prot_O95372, encoded by LYPLA2.
- 142.595 prot_pool → prot_O95382 in the extracellular. draw_prot_O95382, encoded by MAP3K6.
- 59.8513 prot_pool → prot_O95394 in the extracellular. draw_prot_O95394, encoded by PGM3.
- 50.8631 prot_pool → prot_O95395 in the extracellular. draw_prot_O95395, encoded by GCNT3.
- 105.809 prot_pool → prot_O95427 in the extracellular. draw_prot_O95427, encoded by PIGN.
- 40.2133 prot_pool → prot_O95455 in the extracellular. draw_prot_O95455, encoded by TGDS.
- 63.5232 prot_pool → prot_O95470 in the extracellular. draw_prot_O95470, encoded by SGPL1.
- 254.3 prot_pool → prot_O95477 in the extracellular. draw_prot_O95477, encoded by ABCA1.
- 88.8921 prot_pool → prot_O95479 in the extracellular. draw_prot_O95479, encoded by H6PD.
- 49.2278 prot_pool → prot_O95544 in the extracellular. draw_prot_O95544, encoded by NADK.
- 80.4192 prot_pool → prot_O95573 in the extracellular. draw_prot_O95573, encoded by ACSL3.
- 194.809 prot_pool → prot_O95602 in the extracellular. draw_prot_O95602, encoded by POLR1A.
- 13.6043 prot_pool → prot_O95670 in the extracellular. draw_prot_O95670, encoded by ATP6V1G2.
- 51.4174 prot_pool → prot_O95674 in the extracellular. draw_prot_O95674, encoded by CDS2.
- 58.0217 prot_pool → prot_O95747 in the extracellular. draw_prot_O95747, encoded by OXSR1.
- 34.8704 prot_pool → prot_O95749 in the extracellular. draw_prot_O95749, encoded by GGPS1.
- 142.1 prot_pool → prot_O95819 in the extracellular. draw_prot_O95819, encoded by MAP4K4.
- 55.0029 prot_pool → prot_O95822 in the extracellular. draw_prot_O95822, encoded by MLYCD.
- 126.869 prot_pool → prot_O95835 in the extracellular. draw_prot_O95835, encoded by LATS1.
- 24.1181 prot_pool → prot_O95848 in the extracellular. draw_prot_O95848, encoded by NUDT14.
- 33.392 prot_pool → prot_O95861 in the extracellular. draw_prot_O95861, encoded by BPNT1.
- 52.2587 prot_pool → prot_O95864 in the extracellular. draw_prot_O95864, encoded by FADS2.
- 19.4707 prot_pool → prot_O95989 in the extracellular. draw_prot_O95989, encoded by NUDT3.
- 21.0991 prot_pool → prot_O95998 in the extracellular. draw_prot_O95998, encoded by IL18BP.
- 20.7765 prot_pool → prot_O96000 in the extracellular. draw_prot_O96000, encoded by NDUFB10.
- 20.9438 prot_pool → prot_O96007 in the extracellular. draw_prot_O96007, encoded by MOCS2.
- 64.0718 prot_pool → prot_O96013 in the extracellular. draw_prot_O96013, encoded by PAK4.
- 60.9142 prot_pool → prot_O96017 in the extracellular. draw_prot_O96017, encoded by CHEK2.
- 41.5366 prot_pool → prot_O96024 in the extracellular. draw_prot_O96024, encoded by B3GALT4.
- 152.257 prot_pool → prot_O96028 in the extracellular. draw_prot_O96028, encoded by NSD2.
- 42.7173 prot_pool → prot_P00156 in the extracellular. draw_prot_P00156, encoded by MT-CYB.
- 36.6884 prot_pool → prot_P00338 in the extracellular. draw_prot_P00338, encoded by LDHA.
- 54.8612 prot_pool → prot_P00352 in the extracellular. draw_prot_P00352, encoded by ALDH1A1.
- 61.3973 prot_pool → prot_P00367 in the extracellular. draw_prot_P00367, encoded by GLUD1.
- 21.4525 prot_pool → prot_P00374 in the extracellular. draw_prot_P00374, encoded by DHFR.
- 34.2347 prot_pool → prot_P00387 in the extracellular. draw_prot_P00387, encoded by CYB5R3.
- 56.2565 prot_pool → prot_P00390 in the extracellular. draw_prot_P00390, encoded by GSR.
- 57.0409 prot_pool → prot_P00395 in the extracellular. draw_prot_P00395, encoded by MT-CO1.
- 25.5648 prot_pool → prot_P00403 in the extracellular. draw_prot_P00403, encoded by MT-CO2.
- 29.9504 prot_pool → prot_P00414 in the extracellular. draw_prot_P00414, encoded by MT-CO3.
- 15.9355 prot_pool → prot_P00441 in the extracellular. draw_prot_P00441, encoded by SOD1.
- 32.1176 prot_pool → prot_P00491 in the extracellular. draw_prot_P00491, encoded by PNP.
- 24.5791 prot_pool → prot_P00492 in the extracellular. draw_prot_P00492, encoded by HPRT1.
- 47.5172 prot_pool → prot_P00505 in the extracellular. draw_prot_P00505, encoded by GOT2.
- 122.872 prot_pool → prot_P00519 in the extracellular. draw_prot_P00519, encoded by ABL1.
- 134.276 prot_pool → prot_P00533 in the extracellular. draw_prot_P00533, encoded by EGFR.
- 44.6142 prot_pool → prot_P00558 in the extracellular. draw_prot_P00558, encoded by PGK1.
- 21.6346 prot_pool → prot_P00568 in the extracellular. draw_prot_P00568, encoded by AK1.
- 40.764 prot_pool → prot_P00813 in the extracellular. draw_prot_P00813, encoded by ADA.
- 24.8171 prot_pool → prot_P00846 in the extracellular. draw_prot_P00846, encoded by MT-ATP6.
- 46.5298 prot_pool → prot_P00966 in the extracellular. draw_prot_P00966, encoded by ASS1.
- 11.1748 prot_pool → prot_P02652 in the extracellular. draw_prot_P02652, encoded by APOA2.
- 23.0098 prot_pool → prot_P02753 in the extracellular. draw_prot_P02753, encoded by RBP4.
- 21.2254 prot_pool → prot_P02794 in the extracellular. draw_prot_P02794, encoded by FTH1.
- 35.6603 prot_pool → prot_P03886 in the extracellular. draw_prot_P03886, encoded by MT-ND1.
- 38.9607 prot_pool → prot_P03891 in the extracellular. draw_prot_P03891, encoded by MT-ND2.
- 13.186 prot_pool → prot_P03897 in the extracellular. draw_prot_P03897, encoded by MT-ND3.
- 10.7411 prot_pool → prot_P03901 in the extracellular. draw_prot_P03901, encoded by MT-ND4L.
- 51.5806 prot_pool → prot_P03905 in the extracellular. draw_prot_P03905, encoded by MT-ND4.
- 67.026 prot_pool → prot_P03915 in the extracellular. draw_prot_P03915, encoded by MT-ND5.
- 18.6219 prot_pool → prot_P03923 in the extracellular. draw_prot_P03923, encoded by MT-ND6.
- 7.9916 prot_pool → prot_P03928 in the extracellular. draw_prot_P03928, encoded by MT-ATP8.
- 97.4753 prot_pool → prot_P04035 in the extracellular. draw_prot_P04035, encoded by HMGCR.
- 59.7555 prot_pool → prot_P04040 in the extracellular. draw_prot_P04040, encoded by CAT.
- 73.051 prot_pool → prot_P04049 in the extracellular. draw_prot_P04049, encoded by RAF1.
- 59.7158 prot_pool → prot_P04062 in the extracellular. draw_prot_P04062, encoded by GBA1.
- 53.6883 prot_pool → prot_P04066 in the extracellular. draw_prot_P04066, encoded by FUCA1.
- 39.4196 prot_pool → prot_P04075 in the extracellular. draw_prot_P04075, encoded by ALDOA.
- 24.7218 prot_pool → prot_P04179 in the extracellular. draw_prot_P04179, encoded by SOD2.
- 49.5775 prot_pool → prot_P04180 in the extracellular. draw_prot_P04180, encoded by LCAT.
- 48.5343 prot_pool → prot_P04181 in the extracellular. draw_prot_P04181, encoded by OAT.
- 25.4685 prot_pool → prot_P04183 in the extracellular. draw_prot_P04183, encoded by TK1.
- 36.0528 prot_pool → prot_P04406 in the extracellular. draw_prot_P04406, encoded by GAPDH.
- 51.6576 prot_pool → prot_P04424 in the extracellular. draw_prot_P04424, encoded by ASL.
- 137.91 prot_pool → prot_P04626 in the extracellular. draw_prot_P04626, encoded by ERBB2.
- 58.1648 prot_pool → prot_P04798 in the extracellular. draw_prot_P04798, encoded by CYP1A1.
- 35.7157 prot_pool → prot_P04818 in the extracellular. draw_prot_P04818, encoded by TYMS.
- 68.5686 prot_pool → prot_P04843 in the extracellular. draw_prot_P04843, encoded by RPN1.
- 69.2832 prot_pool → prot_P04844 in the extracellular. draw_prot_P04844, encoded by RPN2.
- 112.895 prot_pool → prot_P05023 in the extracellular. draw_prot_P05023, encoded by ATP1A1.
- 35.0608 prot_pool → prot_P05026 in the extracellular. draw_prot_P05026, encoded by ATP1B1.
- 60.1017 prot_pool → prot_P05108 in the extracellular. draw_prot_P05108, encoded by CYP11A1.
- 80.0583 prot_pool → prot_P05165 in the extracellular. draw_prot_P05165, encoded by PCCA.
- 58.2152 prot_pool → prot_P05166 in the extracellular. draw_prot_P05166, encoded by PCCB.
- 58.2938 prot_pool → prot_P05177 in the extracellular. draw_prot_P05177, encoded by CYP1A2.
- 56.8484 prot_pool → prot_P05181 in the extracellular. draw_prot_P05181, encoded by CYP2E1.
- 57.3042 prot_pool → prot_P05186 in the extracellular. draw_prot_P05186, encoded by ALPL.
- 14.8578 prot_pool → prot_P05413 in the extracellular. draw_prot_P05413, encoded by FABP3.
- 44.3955 prot_pool → prot_P05423 in the extracellular. draw_prot_P05423, encoded by POLR3D.
- 14.2766 prot_pool → prot_P05496 in the extracellular. draw_prot_P05496, encoded by ATP5MC1.
- 40.7866 prot_pool → prot_P06132 in the extracellular. draw_prot_P06132, encoded by UROD.
- 60.5119 prot_pool → prot_P06133 in the extracellular. draw_prot_P06133, encoded by UGT2B4.
- 60.7612 prot_pool → prot_P06241 in the extracellular. draw_prot_P06241, encoded by FYN.
- 68.4171 prot_pool → prot_P06276 in the extracellular. draw_prot_P06276, encoded by BCHE.
- 48.7665 prot_pool → prot_P06280 in the extracellular. draw_prot_P06280, encoded by GLA.
- 34.0951 prot_pool → prot_P06493 in the extracellular. draw_prot_P06493, encoded by CDK1.
- 56.5594 prot_pool → prot_P06576 in the extracellular. draw_prot_P06576, encoded by ATP5F1B.
- 47.1684 prot_pool → prot_P06733 in the extracellular. draw_prot_P06733, encoded by ENO1.
- 97.1475 prot_pool → prot_P06737 in the extracellular. draw_prot_P06737, encoded by PYGL.
- 63.1464 prot_pool → prot_P06744 in the extracellular. draw_prot_P06744, encoded by GPI.
- 38.1772 prot_pool → prot_P06746 in the extracellular. draw_prot_P06746, encoded by POLB.
- 60.7021 prot_pool → prot_P06865 in the extracellular. draw_prot_P06865, encoded by HEXA.
- 52.9482 prot_pool → prot_P07099 in the extracellular. draw_prot_P07099, encoded by EPHX1.
- 36.6381 prot_pool → prot_P07195 in the extracellular. draw_prot_P07195, encoded by LDHB.
- 22.088 prot_pool → prot_P07203 in the extracellular. draw_prot_P07203, encoded by GPX1.
- 11.2607 prot_pool → prot_P07311 in the extracellular. draw_prot_P07311, encoded by ACYP1.
- 107.983 prot_pool → prot_P07333 in the extracellular. draw_prot_P07333, encoded by CSF1R.
- 44.5518 prot_pool → prot_P07339 in the extracellular. draw_prot_P07339, encoded by CTSD.
- 58.1121 prot_pool → prot_P07602 in the extracellular. draw_prot_P07602, encoded by PSAP.
- 63.1107 prot_pool → prot_P07686 in the extracellular. draw_prot_P07686, encoded by HEXB.
- 37.5637 prot_pool → prot_P07711 in the extracellular. draw_prot_P07711, encoded by CTSL.
- 30.0049 prot_pool → prot_P07738 in the extracellular. draw_prot_P07738, encoded by BPGM.
- 19.6076 prot_pool → prot_P07741 in the extracellular. draw_prot_P07741, encoded by APRT.
- 170.589 prot_pool → prot_P07814 in the extracellular. draw_prot_P07814, encoded by EPRS1.
- 37.8212 prot_pool → prot_P07858 in the extracellular. draw_prot_P07858, encoded by CTSB.
- 43.3629 prot_pool → prot_P07902 in the extracellular. draw_prot_P07902, encoded by GALT.
- 10.7386 prot_pool → prot_P07919 in the extracellular. draw_prot_P07919, encoded by UQCRH.
- 60.8005 prot_pool → prot_P07947 in the extracellular. draw_prot_P07947, encoded by YES1.
- 58.5735 prot_pool → prot_P07948 in the extracellular. draw_prot_P07948, encoded by LYN.
- 54.6365 prot_pool → prot_P07954 in the extracellular. draw_prot_P07954, encoded by FH.
- 154.792 prot_pool → prot_P08069 in the extracellular. draw_prot_P08069, encoded by IGF1R.
- 74.7311 prot_pool → prot_P08236 in the extracellular. draw_prot_P08236, encoded by GUSB.
- 85.1817 prot_pool → prot_P08237 in the extracellular. draw_prot_P08237, encoded by PFKM.
- 64.3692 prot_pool → prot_P08243 in the extracellular. draw_prot_P08243, encoded by ASNS.
- 25.6308 prot_pool → prot_P08263 in the extracellular. draw_prot_P08263, encoded by GSTA1.
- 25.8508 prot_pool → prot_P08294 in the extracellular. draw_prot_P08294, encoded by SOD3.
- 39.3298 prot_pool → prot_P08397 in the extracellular. draw_prot_P08397, encoded by HMBS.
- 43.2953 prot_pool → prot_P08559 in the extracellular. draw_prot_P08559, encoded by PDHA1.
- 35.4219 prot_pool → prot_P08574 in the extracellular. draw_prot_P08574, encoded by CYC1.
- 155.54 prot_pool → prot_P08581 in the extracellular. draw_prot_P08581, encoded by MET.
- 65.4917 prot_pool → prot_P08842 in the extracellular. draw_prot_P08842, encoded by STS.
- 47.2681 prot_pool → prot_P09104 in the extracellular. draw_prot_P09104, encoded by ENO2.
- 44.2917 prot_pool → prot_P09110 in the extracellular. draw_prot_P09110, encoded by ACAA1.
- 23.3556 prot_pool → prot_P09211 in the extracellular. draw_prot_P09211, encoded by GSTP1.
- 25.7893 prot_pool → prot_P09417 in the extracellular. draw_prot_P09417, encoded by QDPR.
- 15.85 prot_pool → prot_P09455 in the extracellular. draw_prot_P09455, encoded by RBP1.
- 25.7115 prot_pool → prot_P09488 in the extracellular. draw_prot_P09488, encoded by GSTM1.
- 47.5781 prot_pool → prot_P09543 in the extracellular. draw_prot_P09543, encoded by CNP.
- 32.8183 prot_pool → prot_P09601 in the extracellular. draw_prot_P09601, encoded by HMOX1.
- 123.967 prot_pool → prot_P09619 in the extracellular. draw_prot_P09619, encoded by PDGFRB.
- 54.1766 prot_pool → prot_P09622 in the extracellular. draw_prot_P09622, encoded by DLD.
- 37.3932 prot_pool → prot_P09668 in the extracellular. draw_prot_P09668, encoded by CTSH.
- 8.78138 prot_pool → prot_P09669 in the extracellular. draw_prot_P09669, encoded by COX6C.
- 218.585 prot_pool → prot_P09848 in the extracellular. draw_prot_P09848, encoded by LCT.
- 165.911 prot_pool → prot_P09884 in the extracellular. draw_prot_P09884, encoded by POLA1.
- 77.9824 prot_pool → prot_P09917 in the extracellular. draw_prot_P09917, encoded by ALOX5.
- 69.2845 prot_pool → prot_P09960 in the extracellular. draw_prot_P09960, encoded by LTA4H.
- 87.9771 prot_pool → prot_P0C869 in the extracellular. draw_prot_P0C869, encoded by PLA2G4B.
- 27.5068 prot_pool → prot_P0CG30 in the extracellular. draw_prot_P0CG30, encoded by GSTT2B.
- 34.1959 prot_pool → prot_P0DMM9 in the extracellular. draw_prot_P0DMM9, encoded by SULT1A3.